5-aminoimidazole ribonucleotide biosynthesis I in Turicibacter sanguinis
Subsystem of Generated by homology with MetaCyc database (JunGeng/Microbiota-D3), a genome-scale metabolic model of Turicibacter sanguinis. It holds 4 reactions and 4 genes.

- 5-phospho-beta-D-ribosylamine + ATP + glycine -> N1-(5-phospho-beta-D-ribosyl)glycinamide + ADP + H+ + phosphate in the system. phosphoribosylaminemdashglycine ligase;phosphoribosylglycinamidine synthetase;phosphoribosylglycinamide ligase (EC 6.3.4.13), encoded by WP_055242966.1 or WP_055276700.1.
- N1-(5-phospho-beta-D-ribosyl)glycinamide + FORMYL-THF-GLU-N <-> N2-formyl-N1-(5-phospho-beta-D-ribosyl)glycinamide + H+ + H4PteGlun in the system. phosphoribosylglycinamide formyltransferase (EC 2.1.2.2), encoded by WP_055242966.1.
- 2-(formamido)-N1-(5-phospho-beta-D-ribosyl)acetamidine + ATP -> 5-amino-1-(5-phospho-beta-D-ribosyl)imidazole + ADP + H+ + phosphate in the system. phosphoribosylformylglycinamidine cyclo-ligase;phosphoribosylformylglycinamide cyclo-ligase;phosphoribosylaminoimidazole synthetase (EC 6.3.3.1), encoded by WP_055242964.1 or WP_055242966.1.
- 5-phospho-beta-D-ribosylamine + L-glutamate + diphosphate <-> L-glutamine + 5-phospho-alpha-D-ribose 1-diphosphate + H2O in the system. amidophosphoribosyltransferase;phosphoribosylpyrophosphate amidotransferase (EC 2.4.2.14), encoded by WP_055276696.1.

Genes: WP_055242966.1, WP_055276700.1, WP_055242964.1, WP_055276696.1